Reactions with no subsystem in Kosmotoga olearia (strain TBF 19.5.1) (part 3 of 4)
Subsystem of Path2Models BMID000000140326, a genome-scale metabolic model of Kosmotoga olearia (strain TBF 19.5.1). It holds 500 reactions and 270 genes.

259. R09093 (MNXR18591_i)
   (6R)-5,10-methylenetetrahydrofolate + H2O ⇌ formaldehyde + (6S)-5,6,7,8-tetrahydrofolate  (intracellular)
   KEGG R09093

260. MNXR62026_i, EC 2.1.2.9
   (6S)-5,6,7,8-tetrahydrofolate + N-formylmethionyl-tRNA(fMet) ⇌ 10-formyltetrahydrofolate(2-) + L-methionyl-tRNA(fMet)  (intracellular)
   Genes: MetaCyc_GHRV_766_MONOMER

261. MNXR49698_i, EC 2.1.1.-
   S-adenosyl-L-homocysteine + a methylated methyl acceptor ⇌ S-adenosyl-L-methionine + a demethylated methyl acceptor  (intracellular)

262. MNXR24845_i, EC 2.1.1.33
   S-adenosyl-L-homocysteine + N7-methylguanine46 in tRNA ⇌ guanine46 in tRNA + S-adenosyl-L-methionine  (intracellular)
   Genes: MetaCyc_GHRV_3_MONOMER

263. MNXR64047_i, EC 2.3.1.41
   a cis-delta13-C32:1-[acp] + a malonyl-[acp] ⇌ a cis-delta15-3-oxo-C34:1-[acp] + CO(2) + holo-[acyl-carrier protein]  (intracellular)
   Genes: MetaCyc_GHRV_991_MONOMER

264. MNXR64038_i, EC 2.3.1.41
   a cis-docos-3-enoyl-[acp] + a malonyl-[acp] ⇌ a cis-delta5-3-oxo-C24:1-[acp] + CO(2) + holo-[acyl-carrier protein]  (intracellular)
   Genes: MetaCyc_GHRV_991_MONOMER

265. MNXR64080_i, EC 1.1.1.100
   H(+) + a cis-delta5-3-oxo-C24:1-[acp] + NADPH ⇌ a cis-delta5-3-hydroxyC24:1-[acp] + NADP(+)  (intracellular)

266. MNXR21506_i, EC 1.1.1.100
   H(+) + a 3-oxo-glutaryl-[acp] methyl ester + NADPH ⇌ a 3R-hydroxyglutaryl-[acp] methyl ester + NADP(+)  (intracellular)
   Genes: MetaCyc_GHRV_56_MONOMER

267. MNXR64079_i, EC 1.1.1.100
   H(+) + a cis,cis-delta17,29-3-oxo-C48:2-[acp] + NADPH ⇌ a cis,cis-delta17,29-3-hydroxyC48:2-[acp] + NADP(+)  (intracellular)
   Genes: MetaCyc_GHRV_56_MONOMER

268. MNXR64021_i, EC 1.1.1.100
   H(+) + a cis-delta11-3-oxo-C30:1-[acp] + NADPH ⇌ a cis-delta11-3-hydroxyC30:1-[acp] + NADP(+)  (intracellular)
   Genes: MetaCyc_GHRV_56_MONOMER

269. MNXR23882_i, EC 1.1.1.100
   H(+) + NADPH + a 3-oxo-palmitoyl-[acp] ⇌ an (R)-3-hydroxypalmitoyl-[acp] + NADP(+)  (intracellular)
   Genes: MetaCyc_GHRV_56_MONOMER

270. MNXR20008_i, EC 4.2.1.59
   H2O + a trans hexadecenoyl-[acp] ⇌ an (R)-3-hydroxypalmitoyl-[acp]  (intracellular)

271. MNXR64031_i, EC 1.1.1.100
   H(+) + a cis,cis-delta13,25-3-oxo-C44:2-[acp] + NADPH ⇌ a cis,cis-delta13,25-3-hydroxyC44:2-[acp] + NADP(+)  (intracellular)
   Genes: MetaCyc_GHRV_56_MONOMER

272. MNXR23892_i, EC 1.1.1.100
   H(+) + a 3-oxo-cis-vaccenoyl-[acp] + NADPH ⇌ a (R)-3-hydroxy-cis-vaccenoyl-[acp] + NADP(+)  (intracellular)
   Genes: MetaCyc_GHRV_56_MONOMER

273. MNXR23893_i, EC 4.2.1.59
   a (R)-3-hydroxy-cis-vaccenoyl-[acp] ⇌ a cis-vaccen-2-enoyl-[acp] + H2O  (intracellular)

274. MNXR20965_i, EC 1.1.1.100
   H(+) + a 3-oxo-cis-Δ7-tetradecenoyl-[acp] + NADPH ⇌ a 3R-hydroxy cis Δ7-tetradecenoyl-[acp] + NADP(+)  (intracellular)
   Genes: MetaCyc_GHRV_56_MONOMER

275. MNXR20966_i, EC 4.2.1.59
   a 3R-hydroxy cis Δ7-tetradecenoyl-[acp] ⇌ a trans-Δ3-cis-Δ7-tetradecenoyl-[acp] + H2O  (intracellular)

276. MNXR64091_i, EC 1.1.1.100
   H(+) + a cis,cis-delta19,31-3-oxo-C50:2-[acp] + NADPH ⇌ a cis,cis-delta19,31-3-hydroxyC50:2-[acp] + NADP(+)  (intracellular)
   Genes: MetaCyc_GHRV_56_MONOMER

277. MNXR64085_i, EC 1.1.1.100
   H(+) + a cis,cis-delta11,29-3-oxo-C48:2-[acp] + NADPH ⇌ a cis,cis-delta11,29-3-hydroxy C48:2-[acp] + NADP(+)  (intracellular)
   Genes: MetaCyc_GHRV_56_MONOMER

278. MNXR64074_i, EC 1.1.1.100
   H(+) + a cis,cis-delta21,39-3-oxo-C58:2-[acp] + NADPH ⇌ a cis,cis-delta21,39-3-hydroxyC58:2-[acp] + NADP(+)  (intracellular)
   Genes: MetaCyc_GHRV_56_MONOMER

279. MNXR64040_i, EC 1.1.1.100
   H(+) + a cis,cis-delta7,19-3-oxo-C38:2-[acp] + NADPH ⇌ a cis,cis-delta7,19-3-hydroxyC38:2-[acp] + NADP(+)  (intracellular)
   Genes: MetaCyc_GHRV_56_MONOMER

280. MNXR21510_i, EC 1.1.1.100
   H(+) + a 3-oxo-pimelyl-[acp] methyl ester + NADPH ⇌ a 3R-hydroxypimelyl-[acp] methyl ester + NADP(+)  (intracellular)
   Genes: MetaCyc_GHRV_56_MONOMER

281. MNXR19616_i, EC 1.1.1.100
   H(+) + NADPH + a 3-oxoacyl-[acp] ⇌ NADP(+) + a (3R)-3-hydroxyacyl-[acyl-carrier protein]  (intracellular)
   Genes: MetaCyc_GHRV_56_MONOMER

282. MNXR19611_i, EC 4.2.1.59
   H2O + a trans-2-enoyl-[acyl-carrier protein] ⇌ a (3R)-3-hydroxyacyl-[acyl-carrier protein]  (intracellular)

283. MNXR64024_i, EC 1.1.1.100
   H(+) + a cis,cis-delta5,23-3-oxo-C42:2-[acp] + NADPH ⇌ a cis,cis-delta5,23-3-hydroxyC42:2-[acp] + NADP(+)  (intracellular)
   Genes: MetaCyc_GHRV_56_MONOMER

284. MNXR64017_i, EC 1.1.1.100
   H(+) + a cis,cis-delta15,33-3-oxo-C52:2-[acp] + NADPH ⇌ a cis,cis-delta15,33-3-hydroxy C52:2-[acp] + NADP(+)  (intracellular)
   Genes: MetaCyc_GHRV_56_MONOMER

285. MNXR64056_i, EC 1.1.1.100
   H(+) + a cis,cis-delta7,25-3-oxo-C44:2-[acp] + NADPH ⇌ a cis,cis-delta7,25-3-hydroxyC44:2-[acp] + NADP(+)  (intracellular)
   Genes: MetaCyc_GHRV_56_MONOMER

286. MNXR62742_i, EC 1.1.1.100
   H(+) + NADPH + a 3-oxo-docosapentaenoyl [acp] ⇌ NADP(+) + 3R-hydroxy-docosapentaenoyl [acp]  (intracellular)

287. MNXR20969_i, EC 1.1.1.100
   H(+) + a 3-oxo-cis-Δ9-hexadecenoyl-[acp] + NADPH ⇌ a 3R-hydroxy cis Δ9-hexadecenoyl-[acp] + NADP(+)  (intracellular)

288. MNXR20970_i, EC 4.2.1.59
   a 3R-hydroxy cis Δ9-hexadecenoyl-[acp] ⇌ a trans-Δ3-cis-Δ9-hexadecenoyl-[acp] + H2O  (intracellular)

289. MNXR23864_i, EC 1.1.1.100
   H(+) + NADPH + a 3-oxo-hexanoyl-[acp] ⇌ an (R)-3-hydroxyhexanoyl-[acp] + NADP(+)  (intracellular)

290. MNXR23865_i, EC 4.2.1.59
   H2O + a trans hex-2-enoyl-[acp] ⇌ an (R)-3-hydroxyhexanoyl-[acp]  (intracellular)

291. MNXR62733_i, EC 1.1.1.100
   H(+) + NADPH + 3-oxo-eicosatrienoyl-CoA ⇌ NADP(+) + 3-hydroxy-eicosatrienoyl-CoA  (intracellular)
   Genes: MetaCyc_GHRV_56_MONOMER

292. MNXR23861_i, EC 1.1.1.100
   H(+) + NADPH + an acetoacetyl-[acp] ⇌ NADP(+) + a (R)-3-hydroxybutanoyl-[acp]  (intracellular)
   Genes: MetaCyc_GHRV_56_MONOMER

293. MNXR20006_i, EC 4.2.1.59
   H2O + a crotonyl-[acp] ⇌ a (R)-3-hydroxybutanoyl-[acp]  (intracellular)

294. MNXR62989_i, EC 1.1.1.100
   H(+) + NADPH + 3-oxo-docosapentaenoyl-CoA ⇌ NADP(+) + 3-hydroxy-docosapentaenoyl-CoA  (intracellular)
   Genes: MetaCyc_GHRV_56_MONOMER

295. MNXR24381_i, EC 1.3.1.-
   a (1'-hydroxy-3',5'-dioxo-2'-(3''-oxobutanoyl)cyclohexyl)-3,5-dioxohexanethioate-[PKS-acp] + NADPH ⇌ a (1',5'-dihydroxy-3'-oxo-2'-(3''-oxobutanoyl)cyclohexyl)-3,5-dioxohexanethioate-[PKS-acp] + NADP(+)  (intracellular)
   Genes: MetaCyc_GHRV_1720_MONOMER or MetaCyc_GHRV_1805_MONOMER

296. MNXR9994_i, EC 1.1.1.201
   H(+) + 3alpha,12alpha-dihydroxy-7-oxo-5beta-cholanate + NADPH ⇌ 7-epicholate + NADP(+)  (intracellular)

297. 12beta-hydroxysteroid:NADP+ 12-oxidoreductase (MNXR6898_i), EC 1.1.1.238
   H(+) + 3alpha,7alpha-dihydroxy-12-oxo-5beta-cholanate + NADPH ⇌ 3alpha,7alpha,12beta-trihydroxy-5beta-cholanate + NADP(+)  (intracellular)
   KEGG R03495

298. 3alpha,7alpha,12alpha-trihydroxy-5beta-cholanate:NADP+ 12-oxidoreductase (MNXR7088_i), EC 1.1.1.176
   H(+) + 3alpha,7alpha-dihydroxy-12-oxo-5beta-cholanate + NADPH ⇌ cholate + NADP(+)  (intracellular)
   KEGG R02793

299. MNXR21502_i, EC 1.1.1.-
   H(+) + NADH(2-) + 3-dehydrocholate ⇌ cholate + NAD(+)  (intracellular)

300. 3alpha,7alpha,12alpha-Trihydroxy-5beta-cholanate:NAD+ 7-oxidoreductase (MNXR6858_i), EC 1.1.1.159
   H(+) + NADH(2-) + 3alpha,12alpha-dihydroxy-7-oxo-5beta-cholanate ⇌ cholate + NAD(+)  (intracellular)
   Genes: MetaCyc_GHRV_56_MONOMER
   KEGG R02792

301. MNXR61473_i, EC 1.8.1.4
   H(+) + NADH(2-) + a [lipoyl-carrier protein] N6-lipoyl-L-lysine ⇌ a [lipoyl-carrier protein] N6-dihydrolipoyl-L-lysine + NAD(+)  (intracellular)
   Genes: MetaCyc_GHRV_1418_MONOMER

302. MNXR22917_i, EC 1.8.1.4
   H(+) + NADH(2-) + a [2-oxoglutarate dehydrogenase E2 protein] N6-lipoyl-L-lysine ⇌ a [2-oxoglutarate dehydrogenase E2 protein] N6-dihydrolipoyl-L-lysine + NAD(+)  (intracellular)

303. MNXR63852_i, EC 2.3.1.61
   H(+) + a [2-oxoglutarate dehydrogenase E2 protein] N6-dihydrolipoyl-L-lysine + succinyl-CoA ⇌ CoA + a [2-oxoglutarate dehydrogenase E2 protein] N6-S-succinyldihydrolipoyl-L-lysine  (intracellular)

304. MNXR19607_i, EC 1.2.4.2
   2 H(+) + a [2-oxoglutarate dehydrogenase E2 protein] N6-lipoyl-L-lysine + 2-oxoglutarate ⇌ a [2-oxoglutarate dehydrogenase E2 protein] N6-S-succinyldihydrolipoyl-L-lysine + CO(2)  (intracellular)

305. MNXR47463_i, EC 2.3.1.41
   CO(2) + an acetoacetyl-[acp] + holo-[acyl-carrier protein] ⇌ acetyl-[acyl-carrier protein] + a malonyl-[acp]  (intracellular)
   Genes: MetaCyc_GHRV_995_MONOMER

306. MNXR62388_i, EC 2.3.1.180
   a 3-oxo-glutaryl-[acp] methyl ester + CoA + CO(2) ⇌ a malonyl-[acp] + malonyl-CoA methyl ester  (intracellular)

307. MNXR36778_i, EC 2.3.1.179
   a 3-oxo-cis-vaccenoyl-[acp] + CO(2) + holo-[acyl-carrier protein] ⇌ a palmitoleoyl-[acp] + a malonyl-[acp]  (intracellular)

308. MNXR37790_i
   a 3-oxo-petroslinoyl-[acp] + CO(2) + holo-[acyl-carrier protein] ⇌ a Δ4-hexadecenoyl-[acp] + a malonyl-[acp]  (intracellular)

309. MNXR9564_i, EC 1.14.11.34
   H(+) + N(omega)-hydroxyarginine + CO(2) + succinate(2-) ⇌ 2-oxoglutarate + dioxygen + L-argininium(1+)  (intracellular)

310. MNXR61625_i
   CoA + 2-oxoglutarate + NAD(+) ⇌ NADH(2-) + CO(2) + succinyl-CoA  (intracellular)
   Genes: MetaCyc_GHRV_1418_MONOMER

311. MNXR64196_i, EC 2.3.1.117
   H2O + (S)-2,3,4,5-tetrahydrodipicolinate(2-) + succinyl-CoA ⇌ CoA + L-2-succinylamino-6-oxoheptanedioate(3-)  (intracellular)
   Genes: MetaCyc_GHRV_110_MONOMER

312. MNXR64187_i, EC 6.2.1.5
   ADP + phosphate + succinyl-CoA ⇌ CoA + succinate(2-) + ATP  (intracellular)

313. MNXR52112_i, EC 1.3.5.4
   succinate(2-) + a menaquinone ⇌ a menaquinol + fumarate(2-)  (intracellular)

314. MNXR63934_i, EC 1.3.5.3
   protoporphyrinogen(2-) + 3 a menaquinone ⇌ 3 a menaquinol + Protoporphyrin  (intracellular)

315. MNXR52452_i, EC 1.1.5.4
   a menaquinol + oxaloacetate ⇌ a menaquinone + (S)-malate  (intracellular)

316. MNXR37177_i, EC 1.1.5.4
   a quinone + (S)-malate ⇌ a quinol + oxaloacetate  (intracellular)
   Genes: MetaCyc_GHRV_503_MONOMER

317. MNXR22505_i, EC 4.3.2.1
   L-canavanine + fumarate(2-) ⇌ canavaninosuccinate  (intracellular)
   Genes: MetaCyc_GHRV_99_MONOMER

318. MNXR62033_i, EC 5.4.99.2
   (R)-methylmalonyl-CoA ⇌ succinyl-CoA  (intracellular)
   Genes: MetaCyc_GHRV_1400_MONOMER

319. R03758 (MNXR731_i), EC 1.1.1.103
   2 H(+) + L-2-amino-3-oxobutanoate ⇌ ammonioacetone + CO(2)  (intracellular)
   KEGG R03758

320. MNXR20389_i, EC 1.4.4.2
   glycine + a [glycine-cleavage complex H protein] N6-lipoyl-L-lysine ⇌ a [glycine-cleavage complex H protein] N6-aminomethyldihydrolipoyl-L-lysine + CO(2)  (intracellular)
   Genes: MetaCyc_GHRV_1658_MONOMER or MetaCyc_GHRV_1659_MONOMER

321. MNXR63219_i
   H(+) + a 2(R)-hydroperoxy fatty acid ⇌ CO(2) + H2O + fatty aldehyde  (intracellular)

322. MNXR24112_i, EC 1.2.4.1
   H(+) + pyruvate + a [pyruvate dehydrogenase E2 protein] N6-lipoyl-L-lysine ⇌ CO(2) + a [pyruvate dehydrogenase E2 protein] N6-S-acetyldihydrolipoyl-L-lysine  (intracellular)

323. MNXR62612_i
   Thiamine diphosphate + a [pyruvate dehydrogenase E2 protein] N6-S-acetyldihydrolipoyl-L-lysine ⇌ a [pyruvate dehydrogenase E2 protein] N6-lipoyl-L-lysine + 2-Hydroxyethyl-ThPP  (intracellular)

324. MNXR24110_i, EC 1.8.1.4
   H(+) + NADH(2-) + a [pyruvate dehydrogenase E2 protein] N6-lipoyl-L-lysine ⇌ a [pyruvate dehydrogenase E2 protein] N6-dihydrolipoyl-L-lysine + NAD(+)  (intracellular)

325. MNXR24111_i, EC 2.3.1.12
   CoA + a [pyruvate dehydrogenase E2 protein] N6-S-acetyldihydrolipoyl-L-lysine ⇌ a [pyruvate dehydrogenase E2 protein] N6-dihydrolipoyl-L-lysine + acetyl-CoA(4-)  (intracellular)

326. MNXR61851_i, EC 2.3.1.9
   CoA + acetoacetyl-CoA ⇌ 2 acetyl-CoA(4-)  (intracellular)
   Genes: MetaCyc_GHRV_617_MONOMER

327. MNXR63875_i, EC 6.4.1.2
   a biotinylated [BCCP dimer] + malonyl-CoA ⇌ a carboxylated-biotinylated [BCCP dimer] + acetyl-CoA(4-)  (intracellular)

328. MNXR61847_i, EC 2.8.3.8
   acetate + a 2,3,4-saturated fatty acyl CoA ⇌ acetyl-CoA(4-) + fatty acid anion  (intracellular)
   Genes: MetaCyc_GHRV_615_MONOMER or MetaCyc_GHRV_616_MONOMER

329. Acyl phosphate phosphohydrolase (MNXR6741_i), EC 3.6.1.7
   H(+) + fatty acid anion + phosphate ⇌ acyl monophosphate + H2O  (intracellular)
   Genes: MetaCyc_GHRV_602_MONOMER
   KEGG R00539

330. Monocarboxylic acid amide amidohydrolase (MNXR35946_i), EC 3.5.1.4
   H2O + monocarboxylic acid amide ⇌ H(+) + NH4(+) + fatty acid anion  (intracellular)
   Genes: MetaCyc_GHRV_336_MONOMER
   KEGG R03909

331. MNXR5580_i, EC 4.4.1.1
   NH4(+) + 2-oxobutanoate ⇌ L-homoserine zwitterion  (intracellular)
   Genes: MetaCyc_GHRV_421_MONOMER

332. RXN-14049
   L-homoserine zwitterion ⇌ H(+) + 2-aminobut-2-enoate: C4H6NO2 + H2O  (intracellular)
   Genes: MetaCyc_GHRV_421_MONOMER

333. RXN-14048
   L-cystathionine dizwitterion ⇌ H(+) + 2-aminobut-2-enoate: C4H6NO2 + L-cysteine zwitterion  (intracellular)
   Genes: MetaCyc_GHRV_421_MONOMER

334. MNXR37072_i, EC 4.4.1.-
   H2O + cystine zwitterion ⇌ NH4(+) + pyruvate + 3-disulfanyl-L-alanine zwitterion  (intracellular)
   Genes: MetaCyc_GHRV_421_MONOMER

335. RXN-14033
   alpha-aminobutyric acid + H2O ⇌ 2-oxobutanoate + NH4(+) + 2 H(+)  (intracellular)
   Genes: MetaCyc_GHRV_421_MONOMER

336. MNXR24226_i
   H(+) + NH4(+) ⇌ NH4(+)  (intracellular)

337. MNXR61999_i, EC 1.1.2.3
   (S)-lactate + 2 ferricytochrome c ⇌ 2 a reduced c-type cytochrome + pyruvate  (intracellular)
   Genes: MetaCyc_GHRV_503_MONOMER or MetaCyc_GHRV_934_MONOMER

338. MNXR22557_i
   pyruvate + hydroxylamine ⇌ H2O + pyruvate oxime  (intracellular)

339. MNXR20687_i
   acetoacetate + L-3-aminobutanoyl-CoA(3-) ⇌ acetyl-CoA(4-) + (5S)-5-amino-3-oxohexanoic acid zwitterion  (intracellular)
   Genes: MetaCyc_GHRV_987_MONOMER

340. Dihydrolipoamide:NAD+ oxidoreductase (MNXR55548_i), EC 1.8.1.4
   H(+) + NADH(2-) + lipoamide ⇌ (R)-dihydrolipoamide + NAD(+)  (intracellular)
   Genes: MetaCyc_GHRV_1418_MONOMER
   KEGG R01698

341. MNXR26379_i, EC 1.17.1.4
   2 H(+) + NADH(2-) + urate ⇌ 9H-xanthine + H2O + NAD(+)  (intracellular)
   Genes: MetaCyc_GHRV_2140_MONOMER

342. MNXR62429_i, EC 1.1.1.35
   H(+) + NADH(2-) + acetoacetyl-CoA ⇌ (S)-3-hydroxybutanoyl-CoA(4-) + NAD(+)  (intracellular)

343. MNXR21503_i
   H(+) + NADH(2-) + 3-dehydrocholate ⇌ isocholate + NAD(+)  (intracellular)

344. MNXR9877_i, EC 3.6.1.18, 3.6.1.22, 3.6.1.9
   2 H(+) + AMP + NMNH ⇌ NADH(2-) + H2O  (intracellular)
   Genes: MetaCyc_GHRV_1419_MONOMER

345. MNXR22348_i
   NADH(2-) + H2O ⇌ (6S)-6beta-hydroxy-1,4,5,6-tetrahydronicotinamide adenine dinucleotide  (intracellular)

346. MNXR22349_i
   NADH(2-) + H2O ⇌ (6R)-6beta-hydroxy-1,4,5,6-tetrahydronicotinamide adenine dinucleotide  (intracellular)

347. MNXR22261_i, EC 1.4.3.19
   H(+) + 2-iminoacetate + hydrogen peroxide ⇌ glycine + dioxygen  (intracellular)
   Genes: MetaCyc_GHRV_1034_MONOMER

348. MNXR22215_i
   2 Fe(2+) + 2 dioxygen ⇌ 2 Fe(3+) + 2 superoxide  (intracellular)

349. MNXR62621_i
   H(+) + Fe(2+) + hydrogen peroxide ⇌ Fe(3+) + H2O + hydroxyl  (intracellular)

350. MNXR62372_i
   H(+) + 8-oxo-dGTP ⇌ dGTP(3-) + hydroxyl  (intracellular)

351. MNXR62371_i
   H(+) + 8-oxo-GTP ⇌ GTP + hydroxyl  (intracellular)

352. MNXR38007_i, EC 2.3.1.51
   1-palmitoyl-sn-glycerol 3-phosphate + a palmitoyl-[acp] ⇌ dipalmitoyl phosphatidate + holo-[acyl-carrier protein]  (intracellular)

353. MNXR37887_i, EC 3.1.2.14
   H2O + a palmitoyl-[acp] ⇌ H(+) + palmitate + holo-[acyl-carrier protein]  (intracellular)

354. MNXR22800_i
   2 a biotinylated [BCCP monomer] ⇌ a biotinylated [BCCP dimer]  (intracellular)

355. MNXR61744_i, EC 3.4.11.18
   H2O + a protein with N-terminal methionine ⇌ L-methionine zwitterion + a peptide  (intracellular)
   Genes: MetaCyc_GHRV_1931_MONOMER

356. MNXR61739_i, EC 3.4.11.1, 3.4.11.14, 3.4.11.16, 3.4.11.9, 3.4.16.5, 3.4.17.1, 3.4.17.18, 3.4.17.19
   H2O + a peptide ⇌ an L-amino acid + a peptide  (intracellular)
   Genes: MetaCyc_GHRV_1882_MONOMER

357. MNXR37938_i, EC 3.4.19.-
   aspartate(1-) + an L-amino acid ⇌ β-aspartyl dipeptide + H2O  (intracellular)
   Genes: MetaCyc_GHRV_664_MONOMER

358. MNXR61767_i, EC 3.4.19.3, 3.4.19.6
   H2O + a 5-oxoprolyl-peptide ⇌ a peptide + 5-oxo-L-prolinate  (intracellular)
   Genes: MetaCyc_GHRV_841_MONOMER

359. MNXR61786_i, EC 3.4.21.89
   H2O + a peptide with a leader sequence ⇌ a leader sequence + a peptide  (intracellular)
   Genes: MetaCyc_GHRV_1501_MONOMER

360. MNXR61742_i, EC 3.4.11.15, 3.4.11.20, 3.4.11.21, 3.4.11.3, 3.4.11.6, 3.4.18.1, 3.4.21.-, 3.4.21.1, 3.4.21.10, 3.4.21.100, 3.4.21.102, 3.4.21.103, 3.4.21.106, 3.4.21.107, 3.4.21.108, 3.4.21.109, 3.4.21.112, 3.4.21.117, 3.4.21.118, 3.4.21.12, 3.4.21.19, 3.4.21.2, 3.4.21.20, 3.4.21.25, 3.4.21.26, 3.4.21.3, 3.4.21.34, 3.4.21.35, 3.4.21.36, 3.4.21.37, 3.4.21.39, 3.4.21.4, 3.4.21.48, 3.4.21.49, 3.4.21.50, 3.4.21.53, 3.4.21.57, 3.4.21.59, 3.4.21.61, 3.4.21.62, 3.4.21.63, 3.4.21.64, 3.4.21.65, 3.4.21.66, 3.4.21.67, 3.4.21.70, 3.4.21.71, 3.4.21.76, 3.4.21.78, 3.4.21.79, 3.4.21.80, 3.4.21.81, 3.4.21.82, 3.4.21.90, 3.4.21.91, 3.4.21.92, 3.4.21.93, 3.4.21.94, 3.4.21.96, 3.4.21.97, 3.4.21.99, 3.4.22.1, 3.4.22.10, 3.4.22.15, 3.4.22.16, 3.4.22.2, 3.4.22.25, 3.4.22.27, 3.4.22.3, 3.4.22.30, 3.4.22.31, 3.4.22.32, 3.4.22.33, 3.4.22.34, 3.4.22.35, 3.4.22.37, 3.4.22.38, 3.4.22.39, 3.4.22.41, 3.4.22.42, 3.4.22.43, 3.4.22.44, 3.4.22.46, 3.4.22.47, 3.4.22.48, 3.4.22.50, 3.4.22.51, 3.4.22.52, 3.4.22.6, 3.4.22.67, 3.4.22.7, 3.4.22.8, 3.4.23.1, 3.4.23.12, 3.4.23.16, 3.4.23.18, 3.4.23.19, 3.4.23.2, 3.4.23.20, 3.4.23.21, 3.4.23.22, 3.4.23.23, 3.4.23.24, 3.4.23.25, 3.4.23.26, 3.4.23.28, 3.4.23.29, 3.4.23.3, 3.4.23.30, 3.4.23.31, 3.4.23.32, 3.4.23.34, 3.4.23.40, 3.4.23.41, 3.4.23.42, 3.4.23.44, 3.4.23.47, 3.4.23.49, 3.4.23.5, 3.4.24.1, 3.4.24.11, 3.4.24.12, 3.4.24.15, 3.4.24.17, 3.4.24.18, 3.4.24.20, 3.4.24.21, 3.4.24.22, 3.4.24.23, 3.4.24.24, 3.4.24.25, 3.4.24.26, 3.4.24.27, 3.4.24.28, 3.4.24.29, 3.4.24.30, 3.4.24.31, 3.4.24.33, 3.4.24.34, 3.4.24.35, 3.4.24.36, 3.4.24.37, 3.4.24.38, 3.4.24.39, 3.4.24.40, 3.4.24.41, 3.4.24.42, 3.4.24.43, 3.4.24.44, 3.4.24.45, 3.4.24.46, 3.4.24.47, 3.4.24.48, 3.4.24.49, 3.4.24.50, 3.4.24.51, 3.4.24.52, 3.4.24.53, 3.4.24.54, 3.4.24.6, 3.4.24.60, 3.4.24.61, 3.4.24.62, 3.4.24.63, 3.4.24.65, 3.4.24.66, 3.4.24.67, 3.4.24.69, 3.4.24.72, 3.4.24.73, 3.4.24.74, 3.4.24.78, 3.4.24.81, 3.4.24.83, 3.4.24.85, 3.4.25.1, 5.3.4.1
   protein polypeptide chain ⇌ a peptide  (intracellular)
   Genes: MetaCyc_GHRV_553_MONOMER or MetaCyc_GHRV_404_MONOMER or MetaCyc_GHRV_1636_MONOMER or MetaCyc_GHRV_2174_MONOMER

361. MNXR61809_i, EC 3.4.24.57
   H2O + a O-sialoglycoprotein ⇌ a peptide  (intracellular)
   Genes: MetaCyc_GHRV_260_MONOMER

362. O3-Acetyl-L-serine acetate-lyase (adding hydrogen sulfide) (MNXR15376_i), EC 2.5.1.47
   2 H(+) + acetate + L-selenocysteine zwitterion ⇌ H(+) + O-acetyl-L-serine zwitterion + hydrogen selenide  (intracellular)
   Genes: MetaCyc_GHRV_1372_MONOMER
   KEGG R03601

363. MNXR23192_i
   H(+) + HSO(3)(-) ⇌ HSO(3)(-)  (intracellular)

364. MNXR61487_i, EC 2.1.1.63
   a DNA containing 6-O-methylguanine + peptidyl-cysteine ⇌ DNA (without 6-O-methylguanine) + a protein-S-methyl-L-cysteine  (intracellular)
   Genes: MetaCyc_GHRV_197_MONOMER

365. RXN-13805
   hexadecanedioyl-CoA: C37H60N7O19P3S + sn-glycerol 3-phosphate(2-) ⇌ CoA + 1-C16:0-DCA-2-LPA: C19H35O9P  (intracellular)
   Genes: MetaCyc_GHRV_1572_MONOMER

366. MNXR63856_i
   sn-glycerol 1-phosphate(2-) + a diacylglycerol prolipoprotein ⇌ a prolipoprotein + sn-glycerol 3-phosphate(2-)  (intracellular)
   Genes: MetaCyc_GHRV_1990_MONOMER

367. MNXR444_i, EC 4.2.1.3
   H2O + cis-aconitate(3-) ⇌ D-threo-isocitrate(3-)  (intracellular)
   Genes: MetaCyc_GHRV_1257_MONOMER

368. (R)-2-hydroxybutane-1,2,4-tricarboxylate hydro-lyase [(1R,2S)-1-hydroxybutane-1,2,4-tricarboxylate-forming] (MNXR8932_i), EC 4.2.1.114
   (1R,2S)-homoisocitrate ⇌ (2R)-homocitrate  (intracellular)
   Genes: Kole_1228 or Kole_1229
   KEGG R09720

369. MNXR62415_i, EC 3.2.1.52
   H2O + an N-acetyl-D-galactosalaminyl-[glycoprotein] ⇌ Polysaccharide + N-acetyl-beta-D-galactosamine  (intracellular)
   Genes: MetaCyc_GHRV_2040_MONOMER

370. MNXR62645_i, EC 3.2.1.52
   H2O + beta-D-GlcpNAc-(1->4)-beta-D-GlcpNAc-(1->4)-beta-D-GlcpNAc ⇌ N-acetyl-D-glucosamine + N,N'-diacetylchitobiose  (intracellular)
   Genes: MetaCyc_GHRV_2040_MONOMER

371. MNXR61712_i, EC 3.2.1.52
   an N-acetyl-β-D-hexosaminide + H2O ⇌ an N-acetyl-β-D-hexosamine + A  (intracellular)
   Genes: MetaCyc_GHRV_2040_MONOMER

372. 3-isopropylmalate dehydratase (MNXR6217_i), EC 4.2.1.33
   (2S)-2-isopropylmalate(2-) ⇌ (2R,3S)-3-isopropylmalate(2-)  (intracellular)
   Genes: MetaCyc_GHRV_1256_MONOMER or MetaCyc_GHRV_1257_MONOMER
   KEGG R10170

373. MNXR55552_i, EC 2.7.6.5
   H(+) + guanosine 3',5'-bis(diphosphate) + AMP ⇌ ATP + GDP(2-)  (intracellular)
   Genes: MetaCyc_GHRV_2006_MONOMER

374. MNXR63988_i, EC 1.17.4.-
   H2O + dGDP + an oxidized NrdH glutaredoxin-like protein ⇌ GDP(2-) + a reduced NrdH glutaredoxin-like protein  (intracellular)

375. MNXR63987_i, EC 1.17.4.-
   H2O + dADP + an oxidized NrdH glutaredoxin-like protein ⇌ ADP + a reduced NrdH glutaredoxin-like protein  (intracellular)

376. MNXR63986_i, EC 1.17.4.-
   UDP + a reduced NrdH glutaredoxin-like protein ⇌ H2O + dUDP + an oxidized NrdH glutaredoxin-like protein  (intracellular)

377. MNXR62119_i, EC 1.17.4.-
   CDP + an oxidized NrdH glutaredoxin-like protein ⇌ H2O + dCDP + a reduced NrdH glutaredoxin-like protein  (intracellular)

378. MNXR36979_i, EC 5.1.3.9
   N-acyl-D-glucosamine 6-phosphate ⇌ an N-acyl-D-mannosamine 6-phosphate  (intracellular)
   Genes: MetaCyc_GHRV_1211_MONOMER

379. MNXR20567_i, EC 2.7.1.59
   H(+) + N-acetyl-D-glucosamine 6-phosphate + ADP ⇌ N-acetyl-beta-D-glucosamine + ATP  (intracellular)
   Genes: MetaCyc_GHRV_1921_MONOMER

380. MNXR63890_i, EC 3.2.1.52
   N-acetyl-beta-D-glucosamine + 1,6-anhydro-N-acetyl-beta-muramate ⇌ N-acetyl-β-D-glucosamine(anhydrous)-N-acetylmuramate + H2O  (intracellular)
   Genes: MetaCyc_GHRV_2040_MONOMER

381. MNXR19579_i, EC 2.7.13.3
   H(+) + a protein N-phospho-L-histidine + ADP ⇌ ATP + a [protein]-L-histidine  (intracellular)
   Genes: MetaCyc_GHRV_23_MONOMER or MetaCyc_GHRV_116_MONOMER or MetaCyc_GHRV_569_MONOMER or MetaCyc_GHRV_859_MONOMER or MetaCyc_GHRV_938_MONOMER or MetaCyc_GHRV_1040_MONOMER or MetaCyc_GHRV_1390_MONOMER or MetaCyc_GHRV_1461_MONOMER or MetaCyc_GHRV_1630_MONOMER or MetaCyc_GHRV_1909_MONOMER or MetaCyc_GHRV_1142_MONOMER

382. MNXR11325_i, EC 2.7.8.26
   H(+) + GMP(3-) + adenosylcobalamin 5'-phosphate ⇌ adenosylcobinamide-GDP + alpha-ribazole 5'-phosphate(2-)  (intracellular)
   Genes: MetaCyc_GHRV_473_MONOMER

383. MNXR63103_i, EC 3.2.1.21
   H2O + linustatin ⇌ beta-D-glucose + linamarin  (intracellular)
   Genes: MetaCyc_GHRV_426_MONOMER or MetaCyc_GHRV_1057_MONOMER

384. MNXR63102_i, EC 3.2.1.21
   H2O + (R)-4-hydroxymandelonitrile beta-D-glucoside ⇌ beta-D-glucose + hydrogen cyanide + 4-hydroxybenzaldehyde  (intracellular)
   Genes: MetaCyc_GHRV_426_MONOMER or MetaCyc_GHRV_1057_MONOMER

385. cellobiose glucohydrolase (MNXR10073_i), EC 3.2.1.108, 3.2.1.21, 3.2.1.74
   2 beta-D-glucose ⇌ beta-cellobiose + H2O  (intracellular)
   Genes: MetaCyc_GHRV_426_MONOMER or MetaCyc_GHRV_1057_MONOMER
   KEGG R06092

386. MNXR49061_i, EC 3.2.1.21
   beta-D-glucose + a non glucosylated glucose acceptor ⇌ beta-D-glucoside + H2O  (intracellular)
   Genes: MetaCyc_GHRV_426_MONOMER or MetaCyc_GHRV_1057_MONOMER